Cardiolipin Biosynthesis CL(i-13:0/i-18:0/i-20:0/i-12:0) (SMP0059111, PW060050)

Organism: Homo sapiens
Category: Disease

Description:
Cardiolipin (CL) is an important component of the inner mitochondrial membrane where it constitutes about 20% of the total lipid composition. It is essential for the optimal function of numerous enzymes that are involved in mitochondrial energy metabolism. (Wikipedia) Cardiolipin biosynthesis occurs mainly in the mitochondria, but there also exists an alternative synthesis route for CDP-diacylglycerol that takes place in the endoplasmic reticulum. This second route may supplement this pathway. All membrane-localized enzymes are coloured dark green in the image. First, dihydroxyacetone phosphate (or glycerone phosphate) from glycolysis is used by the cytosolic enzyme glycerol-3-phosphate dehydrogenase [NAD(+)] to synthesize sn-glycerol 3-phosphate. Second, the mitochondrial outer membrane enzyme glycerol-3-phosphate acyltransferase esterifies an acyl-group to the sn-1 position of sn-glycerol 3-phosphate to form 1-acyl-sn-glycerol 3-phosphate (lysophosphatidic acid or LPA). Third, the enzyme 1-acyl-sn-glycerol-3-phosphate acyltransferase converts LPA into phosphatidic acid (PA or 1,2-diacyl-sn-glycerol 3-phosphate) by esterifying an acyl-group to the sn-2 position of the glycerol backbone. PA is then transferred to the inner mitochondrial membrane to continue cardiolipin synthesis. Fourth, magnesium-dependent phosphatidate cytidylyltransferase catalyzes the conversion of PA into CDP-diacylglycerol. Fifth, CDP-diacylglycerol--glycerol-3-phosphate 3-phosphatidyltransferase synthesizes phosphatidylglycerophosphate (PGP). Sixth, phosphatidylglycerophosphatase and protein-tyrosine phosphatase dephosphorylates PGP to form phosphatidylglycerol (PG). Last, cardiolipin synthase catalyzes the synthesis of cardiolipin by transferring a phosphatidyl group from a second CDP-diacylglycerol to PG. It requires a divalent metal cation cofactor. Newly synthesized cardiolipins undergo remodeling, a process carried out by the enzyme tafazzin. A mutated tafazzin gene disrupts this post-synthetic remodeling and causes Barth syndrome (BTHS), an X-linked human disease (PMID: 16973164). BTHS patients seem to lack acyl specificity and consequently, many potential cardiolipin species can exist (PMID: 16226238).

Proteins:
Phosphatidate cytidylyltransferase 2 (CDS2, O95674); Cardiolipin synthase (CRLS1, Q9UJA2); CDP-diacylglycerol--glycerol-3-phosphate 3-phosphatidyltransferase, mitochondrial (PGS1, Q32NB8); Glycerol-3-phosphate acyltransferase 1, mitochondrial (GPAM, Q9HCL2); Glycerol-3-phosphate dehydrogenase [NAD(+)], cytoplasmic (GPD1, P21695); Phosphatidylglycerophosphatase and protein-tyrosine phosphatase 1 (PTPMT1, Q8WUK0); 1-acyl-sn-glycerol-3-phosphate acyltransferase epsilon (AGPAT5, Q9NUQ2)

Metabolites:
CDP-DG(i-13:0/i-18:0); CDP-DG(i-20:0/i-12:0); CL(i-13:0/i-18:0/i-20:0/i-12:0); Coenzyme A; Cytidine monophosphate; Cytidine triphosphate; Dihydroxyacetone phosphate; Glycerol 3-phosphate; Hydrogen Ion; Isooctadecanoyl-CoA; Isotridecanoyl-CoA; LPA(i-13:0/0:0); NAD; NADH; PA(i-13:0/i-18:0); PG(i-13:0/i-18:0); PGP(i-13:0/i-18:0); Phosphate; Pyrophosphate; Water

Reactions and transport:
1. NADH + Dihydroxyacetone phosphate + Hydrogen Ion => NAD + Glycerol 3-phosphate; catalysed by Glycerol-3-phosphate dehydrogenase [NAD(+)], cytoplasmic (GPD1)
2. Isotridecanoyl-CoA + Glycerol 3-phosphate => Coenzyme A + LPA(i-13:0/0:0); catalysed by Glycerol-3-phosphate acyltransferase 1, mitochondrial (GPAM)
3. LPA(i-13:0/0:0) + Isooctadecanoyl-CoA => Coenzyme A + PA(i-13:0/i-18:0); catalysed by 1-acyl-sn-glycerol-3-phosphate acyltransferase epsilon (AGPAT5)
4. Cytidine triphosphate + PA(i-13:0/i-18:0) => CDP-DG(i-13:0/i-18:0) + Pyrophosphate; catalysed by Phosphatidate cytidylyltransferase 2 (CDS2); EC 2.7.7.41
5. CDP-DG(i-13:0/i-18:0) + Glycerol 3-phosphate => Cytidine monophosphate + PGP(i-13:0/i-18:0); catalysed by CDP-diacylglycerol--glycerol-3-phosphate 3-phosphatidyltransferase, mitochondrial (PGS1); EC 2.7.8.5
6. PGP(i-13:0/i-18:0) + Water => PG(i-13:0/i-18:0) + Phosphate; catalysed by Phosphatidylglycerophosphatase and protein-tyrosine phosphatase 1 (PTPMT1)
7. PG(i-13:0/i-18:0) + CDP-DG(i-20:0/i-12:0) => Cytidine monophosphate + CL(i-13:0/i-18:0/i-20:0/i-12:0); catalysed by Cardiolipin synthase (CRLS1)

Linked pathways:
Glycolysis via Dihydroxyacetone phosphate

References:
PMID 16678169, PMID 21173190, PMID 22409430, PMID 18238778, PMID 16460752, PMID 24549054, PMID 7772607, PMID 14702039, PMID 17974005